Gut microbiome atlas model msp_0074: genome-scale metabolic model of Roseburia sp. CAG:100 / Lachnospiraceae bacterium CIM:MAG 54 (metagenomic species pangenome msp_0074)
An automatically built model of a metagenomic species pangenome from the Human Gut Microbiome Atlas. It has no gene rules.

The model has 1779 reactions, 1694 metabolites and 0 genes. Metabolites by compartment: cytosol 1545, boundary 148, extracellularC 1.
The model file names no subsystems; reactions are grouped by the subsystem or pathway that their identifiers have in BiGG, VMH, KEGG or MetaCyc, so a group may be only a fragment of its pathway.

Subsystems (reactions, genes):
- Reactions with no subsystem: 501, 0
- Transport: 160, 0
- Exchange and demand reactions: 139, 0
- Purine metabolism: 79, 0
- Pyrimidine metabolism: 58, 0
- Porphyrin and chlorophyll metabolism: 44, 0
- Fatty acid biosynthesis: 41, 0
- Cysteine and methionine metabolism: 31, 0
- Amino sugar and nucleotide sugar metabolism: 28, 0
- Glycine, serine and threonine metabolism: 26, 0
- Arginine and proline metabolism: 26, 0
- Starch and sucrose metabolism: 24, 0
- Pentose and glucuronate interconversions: 24, 0
- Glycolysis / Gluconeogenesis: 23, 0
- Galactose metabolism: 22, 0
- Phenylalanine, tyrosine and tryptophan biosynthesis: 18, 0
- Aminoacyl-tRNA biosynthesis: 18, 0
- Nicotinate and nicotinamide metabolism: 16, 0
- Alanine, aspartate and glutamate metabolism: 16, 0
- Lysine biosynthesis: 16, 0
- Fructose and mannose metabolism: 16, 0
- Terpenoid backbone biosynthesis: 16, 0
- Glycerolipid metabolism: 15, 0
- One carbon pool by folate: 15, 0
- Pentose phosphate pathway: 15, 0
- Pyruvate metabolism: 13, 0
- Ubiquinone and other terpenoid-quinone biosynthesis: 13, 0
- Drug metabolism - other enzymes: 13, 0
- Pantothenate and CoA biosynthesis: 12, 0
- Propanoate metabolism: 12, 0
- Valine, leucine and isoleucine biosynthesis: 12, 0
- Vitamin B6 metabolism: 11, 0
- Glyoxylate and dicarboxylate metabolism: 11, 0
- Glycerophospholipid metabolism: 11, 0
- Histidine metabolism: 11, 0
- Thiamine metabolism: 10, 0
- Folate biosynthesis: 9, 0
- Tryptophan metabolism: 9, 0
- Lipopolysaccharide biosynthesis: 9, 0
- Peptidoglycan biosynthesis: 9, 0
- Citrate cycle (TCA cycle): 8, 0
- Butanoate metabolism: 8, 0
- Methane metabolism: 7, 0
- Streptomycin biosynthesis: 7, 0
- Phenylalanine metabolism: 7, 0
- Ascorbate and aldarate metabolism: 7, 0
- Glutathione metabolism: 6, 0
- Fatty Acid Degradation: 6, 0
- Polyketide sugar unit biosynthesis: 6, 0
- alpha-Linolenic acid metabolism: 6, 0
- Riboflavin metabolism: 5, 0
- Lysine degradation: 5, 0
- Valine, leucine and isoleucine degradation: 5, 0
- Aminobenzoate degradation: 5, 0
- Sphingolipid metabolism: 5, 0
- Cyanoamino acid metabolism: 5, 0
- Benzoate degradation: 5, 0
- Selenocompound metabolism: 5, 0
- Nitrogen metabolism: 4, 0
- D-Glutamine and D-glutamate metabolism: 4, 0
- Sulfur metabolism: 4, 0
- Inositol phosphate metabolism: 4, 0
- Primary bile acid biosynthesis: 4, 0
- D-Alanine metabolism: 3, 0
- beta-Alanine metabolism: 3, 0
- Biotin metabolism: 3, 0
- Phosphonate and phosphinate metabolism: 3, 0
- Chloroalkane and chloroalkene degradation: 3, 0
- Biosynthesis of vancomycin group antibiotics: 3, 0
- Lipoic acid metabolism: 3, 0
- Taurine and hypotaurine metabolism: 2, 0
- Synthesis and degradation of ketone bodies: 2, 0
- Carbon fixation in photosynthetic organisms: 2, 0
- Tyrosine metabolism: 2, 0
- L-idonate degradation: 2, 0
- enterobacterial common antigen biosynthesis: 2, 0
- Phenylpropanoid biosynthesis: 2, 0
- Styrene degradation: 2, 0
- Butirosin and neomycin biosynthesis: 2, 0
- Limonene and pinene degradation: 2, 0
- Arachidonic acid metabolism: 2, 0
- adenosylcobalamin biosynthesis II (aerobic): 2, 0
- Ether lipid metabolism: 2, 0
- Glycosphingolipid biosynthesis - ganglio series: 2, 0
- superpathway of fatty acid biosynthesis II (plant): 2, 0
- Retinol metabolism: 2, 0
- (aminomethyl)phosphonate degradation: 1, 0
- nylon-6 oligomer degradation: 1, 0
- pyruvate fermentation to acetate and lactate I: 1, 0
- superoxide radicals degradation: 1, 0
- glucose and glucose-1-phosphate degradation: 1, 0
- Carbon fixation pathways in prokaryotes: 1, 0
- superpathway of chorismate metabolism: 1, 0
- S-methyl-5-thio-alpha-D-ribose 1-phosphate degradation II: 1, 0
- beta-alanine biosynthesis II: 1, 0
- Fatty acid elongation: 1, 0
- succinoglycan biosynthesis: 1, 0
- sedoheptulose bisphosphate bypass: 1, 0
- L-lysine biosynthesis I: 1, 0
- C5-Branched dibasic acid metabolism: 1, 0
- phenylmercury acetate degradation: 1, 0
- Tropane, piperidine and pyridine alkaloid biosynthesis: 1, 0
- methylglyoxal degradation VI: 1, 0
- superpathway of seleno-compound metabolism: 1, 0
- Caprolactam degradation: 1, 0
- D-Arginine and D-ornithine metabolism: 1, 0
- lactose degradation II: 1, 0
- Chlorocyclohexane and chlorobenzene degradation: 1, 0
- poly(ribitol phosphate) wall teichoic acid biosynthesis I (B. subtilis): 1, 0
- acetyl-CoA fermentation to butanoate II: 1, 0
- Isoflavonoid biosynthesis: 1, 0
- Biosynthesis of ansamycins: 1, 0
- Metabolism of xenobiotics by cytochrome P450: 1, 0
- colanic acid building blocks biosynthesis: 1, 0
- long-chain fatty acid activation: 1, 0
- N-Glycan biosynthesis: 1, 0
- S-adenosyl-L-methionine cycle I: 1, 0
- Salmonella enterica serotype O:4 O antigen biosynthesis (group B1): 1, 0
- Penicillin and cephalosporin biosynthesis: 1, 0
- UREA CYCLE: 1, 0
- vancomycin resistance I: 1, 0
- Biosynthesis of unsaturated fatty acids: 1, 0
- superpathway of cytosolic glycolysis (plants), pyruvate dehydrogenase and TCA cycle: 1, 0
- superpathway of branched chain amino acid biosynthesis: 1, 0
- spermine and spermidine degradation I: 1, 0
- superpathway of phospholipid biosynthesis I (bacteria): 1, 0
- fructoselysine and psicoselysine degradation: 1, 0
- Flavone and flavonol biosynthesis: 1, 0
- sulfide oxidation III (persulfide dioxygenase): 1, 0
- ketogluconate metabolism: 1, 0
- ATP biosynthesis: 1, 0
- L-leucine degradation I: 1, 0

Biomass reaction Biomass_Bacteria: 54.613 H2O + 59.98 ATP + 0.001787 NAD + 4.5e-05 NADH + 0.000335 NADPH + 0.000112 NADP + 0.000168 CoA + 0.01128 NH3 + 0.000223 FAD + 0.000223 Pyridoxal phosphate + 0.000223 S-Adenosyl-L-methionine + 0.000279 Acetyl-CoA + 0.2557 L-Glutamate + 0.000223 Heme + 0.003008 Mn2+ + 0.5953 Glycine + 0.003008 Zn2+ + 0.4991 L-Alanine + 0.2091 GTP + 0.3334 L-Lysine + 0.2342 L-Aspartate + 0.000223 GSH + 0.00376 Sulfate + 0.2874 L-Arginine + 0.1298 CTP + 0.2557 L-Glutamine + 0.2097 L-Serine + 0.000223 TPP + 0.003008 Cu2+ + 0.1493 L-Methionine + 0.1401 UTP + 0.004512 Ca2+ + 0.05523 L-Tryptophan + 0.18 L-Phenylalanine + 0.134 L-Tyrosine + 3.1e-05 Malonyl-CoA + 9.8e-05 Succinyl-CoA + 0.08899 L-Cysteine + 0.000223 Tetrahydrofolate + 0.004512 Cl- + 0.4378 L-Leucine + 0.02481 dATP + 0.03327 Putrescine + 0.0921 L-Histidine + 0.000223 5-10-Methylenetetrahydrofolate + 0.2148 L-Proline + 0.2342 L-Asparagine + 0.003008 Co2+ + 0.4119 L-Valine + 0.2465 L-Threonine + 0.000223 10-Formyltetrahydrofolate + 0.000223 Chorismate + 0.000223 Riboflavin + 0.02561 dGTP + 0.007519 Mg + 0.006744 Spermidine + 0.2823 L-Isoleucine + 0.000223 5-Methyltetrahydrofolate + 0.02561 dCTP + 0.02481 TTP + 0.000223 Siroheme + 5.5e-05 Bactoprenyl diphosphate + 0.006767 Fe2+ + 0.006767 fe3 + 0.001345 two linked disacharide tripeptide murein units (uncrosslinked, middle of chain) + 0.000605 two disacharide linked murein units, tripeptide crosslinked tetrapeptide (A2pm->D-ala) (middle of chain) + 0.005381 two linked disacharide tetrapeptide murein units (uncrosslinked, middle of chain) + 0.005448 two disacharide linked murein units, tetrapeptide corsslinked tetrapeptide (A2pm->D-ala) (middle of chain) + 0.000673 three disacharide linked murein units (tetrapeptide crosslinked tetrapeptide (A2pm->D-ala) & tetrapeptide corsslinked tetrapeptide (A2pm->D-ala)) (middle of chain) => 59.81 ADP + 58.8062 Phosphate + 0.7498 PPi + 59.81 H+ + Biomass